Lipopolysaccharide biosynthesis in Phocaeicola plebeius CAG:211
Subsystem of 1263052.0 (lanl/friendlyNets), a genome-scale metabolic model of Phocaeicola plebeius CAG:211. It holds 18 reactions and 13 genes.
The model file names no subsystems; reactions are grouped by the subsystem or pathway that their identifiers have in BiGG, VMH, KEGG or MetaCyc, so a group may be only a fragment of its pathway.

1. phosphoenolpyruvate:D-arabinose-5-phosphate C-(1-carboxyvinyl)transferase (phosphate-hydrolysing, 2-carboxy-2-oxoethyl-forming) (rxn02331_c0), EC 2.5.1.55, 4.1.2.16
   H2O + Phosphoenolpyruvate + D-Arabinose5-phosphate → 3-Deoxy-D-manno-octulosonate8-phosphate + Phosphate  (cytosol)
   Genes: CCZ88221.1

2. 3-Deoxy-D-manno-octulosonate-8-phosphate 8-phosphohydrolase (rxn02404_c0), EC 3.1.3.45
   H2O + 3-Deoxy-D-manno-octulosonate8-phosphate → KDO + Phosphate  (cytosol)
   Genes: CCZ88043.1

3. CTP:3-deoxy-D-manno-octulosonate cytidylyltransferase (rxn02405_c0), EC 2.7.7.38
   CTP + KDO → CMP-KDO + PPi + H+  (cytosol)
   Genes: CCZ86377.1

4. CMP-3-deoxy-D-manno-oct-2-ulosonate:(KDO)-lipid IVA 3-deoxy-D-manno-oct-2-ulosonate transferase (rxn03439_c0), EC 2.4.99.13
   KDO-lipid IV(A) + CMP-KDO ⇌ CMP + H+ + kdo2-lipid iva  (cytosol)
   Genes: CCZ86801.1

5. Endotoxin Synthesis (lauroyl transferase) (rxn06865_c0), EC 2.3.1.-, 2.3.1.241
   kdo2-lipid iva + Dodecanoyl-ACP → Lauroyl-KDO2-lipid IV(A) + ACP  (cytosol)
   Genes: CCZ88364.1

6. Endotoxin Synthesis (myristoyl transferase) (rxn06848_c0), EC 2.3.1.-
   Lauroyl-KDO2-lipid IV(A) + Myristoyl-ACP → kdo2-lipid a + ACP  (cytosol)

7. CMP-3-deoxy-D-manno-oct-2-ulosonate:lipid IVA 3-deoxy-D-manno-oct-2-ulosonate transferase (rxn03182_c0), EC 2.4.99.12
   CMP-KDO + Lipid IV(A) ⇌ CMP + H+ + KDO-lipid IV(A)  (cytosol)
   Genes: CCZ86801.1

8. (R)-3-Hydroxytetradecanoly-[acyl-carrier-protein]:UDP-N-acetyl-glucosamine 3-O-(3-hydroxytetradecanoyl)transferase (rxn06729_c0), EC 2.3.1.129
   UDP-N-acetylglucosamine + H+ + HMA → UDP-3-O-(beta-hydroxymyristoyl)-N-acetylglucosamine + ACP  (cytosol)
   Genes: CCZ87977.1 or CCZ86286.1 or CCZ88359.1

9. UDP-3-O-[(3R)-3-hydroxymyristoyl]-N-acetylglucosamine amidohydrolase (rxn03146_c0), EC 3.5.1.108
   UDP-3-O-(beta-hydroxymyristoyl)-N-acetylglucosamine + H2O ⇌ Acetate + UDP-3-O-(beta-hydroxymyristoyl)-D-glucosamine  (cytosol)
   Genes: CCZ87978.1

10. (3R)-3-hydroxymyristoyl-[acyl-carrier protein]:UDP-3-O-[(3R)-3-hydroxymyristoyl]-alpha-D-glucosamine N-acetyltransferase (rxn06723_c0), EC 2.3.1.191
   UDP-3-O-(beta-hydroxymyristoyl)-D-glucosamine + HMA → UDP-2,3-bis(3-hydroxytetradecanoyl)glucosamine + ACP  (cytosol)
   Genes: CCZ87979.1

11. UDP-2,3-bis(3-hydroxytetradecanoyl)glucosamine:2,3-bis-(3-hydroxytetradecanoyl)-alpha-D-glucosaminyl-1-phosphate 2,3-bis(3-hydroxytetradecanoyl)-glucosaminyltransferase (rxn03159_c0), EC 2.4.1.182
   UDP-2,3-bis(3-hydroxytetradecanoyl)glucosamine + Lipid X ⇌ UDP + Lipid A disaccharide  (cytosol)
   Genes: CCZ86207.1

12. ATP:2,3,2',3'-tetrakis(3-hydroxytetradecanoyl)-D-glucosaminyl-beta-D-1,6-glucosaminyl-alpha-phosphate 4-O'-phosphotransferase (rxn03181_c0), EC 2.7.1.130
   Lipid A disaccharide + ATP → Lipid IV(A) + ADP + H+  (cytosol)
   Genes: CCZ87882.1

13. UDP-2,3-bis[(3R)-3-hydroxymyristoyl]-alpha-D-glucosamine 2,3-bis[(3R)-3-hydroxymyristoyl]-beta-D-glucosaminyl 1-phosphate phosphohydrolase (rxn03130_c0), EC 3.6.1.54
   H2O + UDP-2,3-bis(3-hydroxytetradecanoyl)glucosamine → 2 H+ + UMP + Lipid X  (cytosol)
   Genes: CCZ88492.1

14. D-glycero-beta-D-manno-heptose-7-phosphate aldose-ketose-isomerase (rxn03917_c0), EC 5.3.1.28
   Sedoheptulose7-phosphate → D-Glycero-D-manno-heptose7-phosphate  (cytosol)

15. ATP:D-glycero-beta-D-manno-heptose 7-phosphate 1-phosphotransferase (rxn03918_c0), EC 2.7.1.167
   D-Glycero-D-manno-heptose7-phosphate + ATP → D-Glycero-D-manno-heptose1-7-bisphosphate + ADP + H+  (cytosol)

16. D-glycero-beta-D-manno-heptose 1,7-bisphosphate 7-phosphohydrolase (rxn03919_c0), EC 3.1.3.82
   H2O + D-Glycero-D-manno-heptose1-7-bisphosphate → D-Glycero-D-manno-heptose1-phosphate + Phosphate  (cytosol)

17. ATP:D-glycero-beta-D-manno-heptose 1-phosphate adenylyltransferase (rxn03916_c0), EC 2.7.7.70
   ATP + D-Glycero-D-manno-heptose1-phosphate → ADP-D-glycero-D-manno-heptose + PPi  (cytosol)

18. ADP-D-glycero-D-manno-heptose 6-epimerase (rxn03511_c0), EC 5.1.3.20
   ADP-D-glycero-D-manno-heptose → ADP-L-glycero-D-manno-heptose  (cytosol)

Genes: CCZ87882.1, CCZ88221.1, CCZ88043.1, CCZ86207.1, CCZ87979.1, CCZ87978.1, CCZ86377.1, CCZ88364.1, CCZ86801.1, CCZ87977.1, CCZ86286.1, CCZ88359.1, CCZ88492.1